Cardiolipin Biosynthesis CL(18:1(9Z)/18:1(9Z)/20:3(11Z,14Z,17Z)/22:6(4Z,7Z,10Z,13Z,16Z,19Z)) (SMP0214693)

Organism: Homo sapiens
Category: Metabolic

Summary
Cardiolipin (CL) is an important component of the inner mitochondrial membrane where it constitutes about 20% of the total lipid composition. It is essential for the optimal function of numerous enzymes that are involved in mitochondrial energy metabolism (Wikipedia). Cardiolipin biosynthesis occurs mainly in the mitochondria, but there also exists an alternative synthesis route for CDP-diacylglycerol that takes place in the endoplasmic reticulum. This second route may supplement this pathway. All membrane-localized enzymes are coloured dark green in the image. First, dihydroxyacetone phosphate (or glycerone phosphate) from glycolysis is used by the cytosolic enzyme glycerol-3-phosphate dehydrogenase [NAD(+)] to synthesize sn-glycerol 3-phosphate. Second, the mitochondrial outer membrane enzyme glycerol-3-phosphate acyltransferase esterifies an acyl-group to the sn-1 position of sn-glycerol 3-phosphate to form 1-acyl-sn-glycerol 3-phosphate (lysophosphatidic acid or LPA). Third, the enzyme 1-acyl-sn-glycerol-3-phosphate acyltransferase converts LPA into phosphatidic acid (PA or 1,2-diacyl-sn-glycerol 3-phosphate) by esterifying an acyl-group to the sn-2 position of the glycerol backbone. PA is then transferred to the inner mitochondrial membrane to continue cardiolipin synthesis. Fourth, magnesium-dependent phosphatidate cytidylyltransferase catalyzes the conversion of PA into CDP-diacylglycerol. Fifth, CDP-diacylglycerol--glycerol-3-phosphate 3-phosphatidyltransferase synthesizes phosphatidylglycerophosphate (PGP). Sixth, phosphatidylglycerophosphatase and protein-tyrosine phosphatase dephosphorylates PGP to form phosphatidylglycerol (PG). Last, cardiolipin synthase catalyzes the synthesis of cardiolipin by transferring a phosphatidyl group from a second CDP-diacylglycerol to PG. It requires a divalent metal cation cofactor.

Reactions among these elements
1. Dihydroxyacetone phosphate + NADH => Glycerol 3-phosphate + NAD; catalyst: Glycerol-3-phosphate dehydrogenase [NAD(+)], cytoplasmic (GPD1)
2. Oleoyl-CoA + Glycerol 3-phosphate => Coenzyme A + LysoPA(18:1(9Z)/0:0); catalyst: Glycerol-3-phosphate acyltransferase (GPAM), glycerol-3-phosphate acyltransferase
3. LysoPA(18:1(9Z)/0:0) + Oleoyl-CoA => PA(18:1(9Z)/18:1(9Z)) + Coenzyme A; catalyst: 1-Acyl-sn-glycerol-3-phosphate acyltransferase epsilon (AGPAT5)
4. Cytidine triphosphate + PA(18:1(9Z)/18:1(9Z)) => Pyrophosphate + CDP-DG(18:1(9Z)/18:1(9Z)); catalyst: Phosphatidate cytidylyltransferase 2 (CDS2)
5. CDP-DG(18:1(9Z)/18:1(9Z)) + Glycerol 3-phosphate => PGP(18:1(9Z)/18:1(9Z)) + Cytidine monophosphate; catalyst: CDP-diacylglycerol--glycerol-3-phosphate 3-phosphatidyltransferase, mitochondrial (PGS1)

Proteins
Glycerol-3-phosphate dehydrogenase [NAD(+)], cytoplasmic (GPD1, P21695); 1-Acyl-sn-glycerol-3-phosphate acyltransferase epsilon (AGPAT5, Q9NUQ2); Phosphatidate cytidylyltransferase 2 (CDS2, O95674); CDP-diacylglycerol--glycerol-3-phosphate 3-phosphatidyltransferase, mitochondrial (PGS1, Q32NB8); Phosphatidylglycerophosphatase and protein-tyrosine phosphatase 1 (PTPMT1, Q8WUK0); Cardiolipin synthase (CRLS1, Q9UJA2); Glycerol-3-phosphate acyltransferase

Genes in the diagram
GPAM

Metabolites
CDP-DG(18:1(9Z)/18:1(9Z)); Coenzyme A; Cytidine monophosphate; Cytidine triphosphate; Dihydroxyacetone phosphate; Glycerol 3-phosphate; Hydrogen Ion; LysoPA(18:1(9Z)/0:0); NAD; NADH; Oleoyl-CoA; PA(18:1(9Z)/18:1(9Z)); PG(16:0/16:0); PGP(18:1(9Z)/18:1(9Z)); Phosphate; Pyrophosphate; Water

References
PMID 16678169, PMID 21173190, PMID 22409430, PMID 16460752, PMID 24549054, PMID 7772607, PMID 14702039, PMID 17974005